icosapentaenoate metabolites biosynthesis in an organism or community that the file does not name
Subsystem of filtered-Reactions.tbl (DriesClose/Validation-PaRMMoSaHN), a genome-scale metabolic model of an organism or community that the file does not name. It holds 5 reactions and 1 gene.

reaction | equation | compartment | EC | gene rule | PMID
ethylene oxide hydrolase | H2O + Ethylene oxide => 1,2-Ethanediol | cytosol | 3.3.2.10 | EGBHEG_12575 | -
14,15-EET hydrolase | H2O + 14,15-EET <=> 14,15-DHET | cytosol | 3.3.2.10 | EGBHEG_12575 | -
11,12-EET hydrolase | H2O + 11,12-EET <=> 11,12-DHET | cytosol | 3.3.2.10 | EGBHEG_12575 | -
8,9-EET hydrolase | H2O + 8,9-EET <=> 8,9-DHET | cytosol | 3.3.2.10 | EGBHEG_12575 | -
5,6-EET hydrolase | H2O + 5,6-EET <=> 5,6-DHET | cytosol | 3.3.2.10 | EGBHEG_12575 | -